Pathway: Purine metabolism - Bifidobacterium breve S27
KEGG pathway bbrs00230
Organism: Bifidobacterium breve S27 (Prokaryotes > Bacteria > Actinomycetota > Bifidobacterium)
Derived from the reference map by orthology, which does not show that the pathway is active here.
Class: Metabolism > Nucleotide metabolism

De novo purine biosynthesis, PRPP + glutamine => IMP (module M00048, complete in this genome):
1) 5-Phospho-alpha-D-ribose 1-diphosphate + L-Glutamine => 5-Phosphoribosylamine. 5-Phosphoribosylamine + Diphosphate + L-Glutamate <=> L-Glutamine + 5-Phospho-alpha-D-ribose 1-diphosphate + H2O (R01072, EC 2.4.2.14). Catalysed by amidophosphoribosyltransferase: purF (BS27_0580).
2) 5-Phosphoribosylamine => 5'-Phosphoribosylglycinamide. ATP + 5-Phosphoribosylamine + Glycine <=> ADP + Orthophosphate + 5'-Phosphoribosylglycinamide (R04144, EC 6.3.4.13). Catalysed by phosphoribosylamine---glycine ligase: purD (BS27_0578).
3) 5'-Phosphoribosylglycinamide => 5'-Phosphoribosyl-N-formylglycinamide. Formate + ATP + 5'-Phosphoribosylglycinamide <=> ADP + Orthophosphate + 5'-Phosphoribosyl-N-formylglycinamide (R06974, EC 6.3.1.21). Catalysed by phosphoribosylglycinamide formyltransferase 2: purT (BS27_0590).
4) 5'-Phosphoribosyl-N-formylglycinamide => 2-(Formamido)-N1-(5'-phosphoribosyl)acetamidine. ATP + 5'-Phosphoribosyl-N-formylglycinamide + L-Glutamine + H2O <=> ADP + Orthophosphate + 2-(Formamido)-N1-(5'-phosphoribosyl)acetamidine + L-Glutamate (R04463, EC 6.3.5.3). Catalysed by phosphoribosylformylglycinamidine synthase: purL (BS27_0588).
5) 2-(Formamido)-N1-(5'-phosphoribosyl)acetamidine => Aminoimidazole ribotide. ATP + 2-(Formamido)-N1-(5'-phosphoribosyl)acetamidine <=> ADP + Orthophosphate + Aminoimidazole ribotide (R04208, EC 6.3.3.1). Catalysed by phosphoribosylformylglycinamidine cyclo-ligase: purM (BS27_0579).
6) Aminoimidazole ribotide => 5-Carboxyamino-1-(5-phospho-D-ribosyl)imidazole. ATP + Aminoimidazole ribotide + HCO3- <=> ADP + Orthophosphate + 5-Carboxyamino-1-(5-phospho-D-ribosyl)imidazole (R07404, EC 6.3.4.18). Catalysed by 5-(carboxyamino)imidazole ribonucleotide synthase: purK (BS27_0558).
7) 5-Carboxyamino-1-(5-phospho-D-ribosyl)imidazole <=> 1-(5-Phospho-D-ribosyl)-5-amino-4-imidazolecarboxylate (R07405, EC 5.4.99.18). Catalysed by 5-(carboxyamino)imidazole ribonucleotide mutase: purE (BS27_0557).
8) 1-(5-Phospho-D-ribosyl)-5-amino-4-imidazolecarboxylate <=> 1-(5'-Phosphoribosyl)-5-amino-4-(N-succinocarboxamide)-imidazole. ATP + 1-(5-Phospho-D-ribosyl)-5-amino-4-imidazolecarboxylate + L-Aspartate <=> ADP + Orthophosphate + 1-(5'-Phosphoribosyl)-5-amino-4-(N-succinocarboxamide)-imidazole (R04591, EC 6.3.2.6). Catalysed by phosphoribosylaminoimidazole-succinocarboxamide synthase: purC (BS27_0589).
9) 1-(5'-Phosphoribosyl)-5-amino-4-(N-succinocarboxamide)-imidazole <=> 1-(5'-Phosphoribosyl)-5-amino-4-imidazolecarboxamide. 1-(5'-Phosphoribosyl)-5-amino-4-(N-succinocarboxamide)-imidazole <=> Fumarate + 1-(5'-Phosphoribosyl)-5-amino-4-imidazolecarboxamide (R04559, EC 4.3.2.2). Catalysed by adenylosuccinate lyase: purB (BS27_1395).
10) 1-(5'-Phosphoribosyl)-5-amino-4-imidazolecarboxamide => 1-(5'-Phosphoribosyl)-5-formamido-4-imidazolecarboxamide. 10-Formyltetrahydrofolate + 1-(5'-Phosphoribosyl)-5-amino-4-imidazolecarboxamide <=> Tetrahydrofolate + 1-(5'-Phosphoribosyl)-5-formamido-4-imidazolecarboxamide (R04560, EC 2.1.2.3). Catalysed by phosphoribosylaminoimidazolecarboxamide formyltransferase / IMP cyclohydrolase: purH (BS27_1022).
11) 1-(5'-Phosphoribosyl)-5-formamido-4-imidazolecarboxamide <=> IMP. IMP + H2O <=> 1-(5'-Phosphoribosyl)-5-formamido-4-imidazolecarboxamide (R01127, EC 3.5.4.10). Catalysed by phosphoribosylaminoimidazolecarboxamide formyltransferase / IMP cyclohydrolase: purH.

Guanine ribonucleotide biosynthesis, IMP => GDP,GTP (module M00050, partly present):
1) IMP => Xanthosine 5'-phosphate. IMP + NAD+ + H2O <=> Xanthosine 5'-phosphate + NADH + H+ (R01130, EC 1.1.1.205). Catalysed by IMP dehydrogenase: guaC (BS27_1086), guaB (BS27_1495).
2) Xanthosine 5'-phosphate => GMP. ATP + Xanthosine 5'-phosphate + Ammonia <=> AMP + Diphosphate + GMP (R01230, EC 6.3.5.2). Catalysed by GMP synthase (glutamine-hydrolysing): guaA2 (BS27_0785). Alternatively: ATP + Xanthosine 5'-phosphate + L-Glutamine + H2O <=> AMP + Diphosphate + GMP + L-Glutamate (R01231, EC 6.3.5.2). Catalysed by GMP synthase (glutamine-hydrolysing): guaA2.
3) GMP <=> GDP. ATP + GMP <=> ADP + GDP (R00332, EC 2.7.4.8). Catalysed by guanylate kinase: gmk (BS27_0636).
4) GDP <=> GTP. Reaction R00330. No gene is listed for this step.

Adenine ribonucleotide biosynthesis, IMP => ADP,ATP (module M00049, partly present):
1) IMP => N6-(1,2-Dicarboxyethyl)-AMP. GTP + IMP + L-Aspartate <=> GDP + Orthophosphate + N6-(1,2-Dicarboxyethyl)-AMP (R01135, EC 6.3.4.4). Catalysed by adenylosuccinate synthase: purA (BS27_0107).
2) N6-(1,2-Dicarboxyethyl)-AMP => AMP. N6-(1,2-Dicarboxyethyl)-AMP <=> Fumarate + AMP (R01083, EC 4.3.2.2). Catalysed by adenylosuccinate lyase: purB.
3) AMP <=> ADP. ATP + AMP <=> 2 ADP (R00127, EC 2.7.4.3). Catalysed by adenylate kinase: adk (BS27_1601).
4) ADP <=> ATP. Reaction R00331. No gene is listed for this step.

Further reactions:
- Adenosine => Inosine. Adenosine + H2O <=> Inosine + Ammonia (R01560, EC 3.5.4.4). Catalysed by purine-nucleoside/S-methyl-5'-thioadenosine phosphorylase / adenosine deaminase: BS27_1694.
- Inosine <=> Hypoxanthine. Inosine + Orthophosphate <=> Hypoxanthine + alpha-D-Ribose 1-phosphate (R01863, EC 2.4.2.1). Catalysed by purine-nucleoside/S-methyl-5'-thioadenosine phosphorylase / adenosine deaminase: BS27_1694.
- Guanosine <=> Guanine. Guanosine + Orthophosphate <=> Guanine + alpha-D-Ribose 1-phosphate (R02147, EC 2.4.2.1). Catalysed by purine-nucleoside/S-methyl-5'-thioadenosine phosphorylase / adenosine deaminase: BS27_1694.
- D-Ribose 5-phosphate => 5-Phospho-alpha-D-ribose 1-diphosphate. ATP + D-Ribose 5-phosphate <=> AMP + 5-Phospho-alpha-D-ribose 1-diphosphate (R01049, EC 2.7.6.1). Catalysed by ribose-phosphate pyrophosphokinase: prsA (BS27_0260), prsA (BS27_0783).
- 1-(5'-Phosphoribosyl)-5-amino-4-imidazolecarboxamide <=> 5-Amino-4-imidazolecarboxyamide. 1-(5'-Phosphoribosyl)-5-amino-4-imidazolecarboxamide + Diphosphate <=> 5-Amino-4-imidazolecarboxyamide + 5-Phospho-alpha-D-ribose 1-diphosphate (R04378, EC 2.4.2.7). Catalysed by adenine phosphoribosyltransferase: apt (BS27_1018).
- Hypoxanthine => IMP. IMP + Diphosphate <=> Hypoxanthine + 5-Phospho-alpha-D-ribose 1-diphosphate (R01132, EC 2.4.2.8). Catalysed by hypoxanthine phosphoribosyltransferase: hprT (BS27_1521).
- dAMP <=> dADP. ATP + dAMP <=> ADP + dADP (R01547, EC 2.7.4.3). Catalysed by adenylate kinase: adk.
- AMP <=> Adenine. AMP + Diphosphate <=> Adenine + 5-Phospho-alpha-D-ribose 1-diphosphate (R00190, EC 2.4.2.7). Catalysed by adenine phosphoribosyltransferase: apt.
- Adenosine <=> Adenine. Adenosine + Orthophosphate <=> Adenine + alpha-D-Ribose 1-phosphate (R01561, EC 2.4.2.1). Catalysed by purine-nucleoside/S-methyl-5'-thioadenosine phosphorylase / adenosine deaminase: BS27_1694.
- Xanthine => Xanthosine 5'-phosphate. Xanthosine 5'-phosphate + Diphosphate <=> Xanthine + 5-Phospho-alpha-D-ribose 1-diphosphate (R02142, EC 2.4.2.22, 2.4.2.8). Catalysed by hypoxanthine phosphoribosyltransferase: hprT; xanthine phosphoribosyltransferase: xpt (BS27_0890).
- ADP => P1,P4-Bis(5'-adenosyl)tetraphosphate. ADP + ATP <=> Orthophosphate + P1,P4-Bis(5'-adenosyl)tetraphosphate (R00126, EC 2.7.7.53). Catalysed by ATP adenylyltransferase: BS27_1012.
- ADP => dADP. dADP + Thioredoxin disulfide + H2O <=> Thioredoxin + ADP (R02017, EC 1.17.4.1). Catalysed by ribonucleoside-diphosphate reductase alpha chain: nrdE (BS27_1890); ribonucleoside-diphosphate reductase beta chain: nrdF (BS27_1888).
- ATP => dATP. ATP + Formate <=> dATP + CO2 + H2O (R11634, EC 1.1.98.6). Catalysed by ribonucleoside-triphosphate reductase (formate): nrdD (BS27_1471).
- Guanine => GMP. GMP + Diphosphate <=> Guanine + 5-Phospho-alpha-D-ribose 1-diphosphate (R01229, EC 2.4.2.22, 2.4.2.8). Catalysed by hypoxanthine phosphoribosyltransferase: hprT; xanthine phosphoribosyltransferase: xpt.
- GDP => dGDP. dGDP + Thioredoxin disulfide + H2O <=> GDP + Thioredoxin (R02019, EC 1.17.4.1). Catalysed by ribonucleoside-diphosphate reductase alpha chain: nrdE; ribonucleoside-diphosphate reductase beta chain: nrdF.
- dGTP => dGMP. dGTP + H2O <=> dGMP + Diphosphate (R01855, EC 3.6.1.-). Catalysed by XTP/dITP diphosphohydrolase: BS27_0407.
- dGMP <=> dGDP. ATP + dGMP <=> ADP + dGDP (R02090, EC 2.7.4.8). Catalysed by guanylate kinase: gmk.
- N6-Succino-2-amino-2'-deoxyadenylate => dZMP. N6-Succino-2-amino-2'-deoxyadenylate <=> dZMP + Fumarate (R12851, EC 4.3.2.2). Catalysed by adenylosuccinate lyase: purB.
- dZMP => dZDP. dZMP + ATP <=> dZDP + ADP (R12852, EC 2.7.4.8). Catalysed by guanylate kinase: gmk.
- dGTP => Deoxyguanosine. dGTP + H2O <=> Deoxyguanosine + Triphosphate (R01856, EC 3.1.5.1). Catalysed by dGTPase: dgt (BS27_0536).
- GTP => Guanosine 3'-diphosphate 5'-triphosphate. ATP + GTP <=> AMP + Guanosine 3'-diphosphate 5'-triphosphate (R00429, EC 2.7.6.5). Catalysed by GTP diphosphokinase / guanosine-3',5'-bis(diphosphate) 3'-diphosphatase: relA1 (BS27_1177); GTP pyrophosphokinase: relA2 (BS27_1212).
- Guanosine 3'-diphosphate 5'-triphosphate <=> Guanosine 3',5'-bis(diphosphate). Guanosine 3'-diphosphate 5'-triphosphate + H2O <=> Guanosine 3',5'-bis(diphosphate) + Orthophosphate (R03409, EC 3.6.1.11, 3.6.1.40). Catalysed by exopolyphosphatase / guanosine-5'-triphosphate,3'-diphosphate pyrophosphatase: BS27_0736, ppx (BS27_1479).
- Guanosine 3',5'-bis(diphosphate) <=> GDP. Guanosine 3',5'-bis(diphosphate) + H2O <=> GDP + Diphosphate (R00336, EC 3.1.7.2). Catalysed by GTP diphosphokinase / guanosine-3',5'-bis(diphosphate) 3'-diphosphatase: relA1.
- GTP => dGTP. GTP + Formate <=> dGTP + CO2 + H2O (R11633, EC 1.1.98.6). Catalysed by ribonucleoside-triphosphate reductase (formate): nrdD.
- ITP => IMP. ITP + H2O <=> IMP + Diphosphate (R00720, EC 3.6.1.66). Catalysed by XTP/dITP diphosphohydrolase: BS27_0407.
- ADP-ribose => D-Ribose 5-phosphate. ADP-ribose + H2O <=> AMP + D-Ribose 5-phosphate (R01054, EC 3.6.1.13, 3.6.1.-). Catalysed by ADP-ribose diphosphatase: aspA (BS27_0766).
- alpha-D-Ribose 1-phosphate <=> D-Ribose 5-phosphate (R01057, EC 5.4.2.2). Catalysed by phosphoglucomutase: pgm (BS27_1577).
- XTP => Xanthosine 5'-phosphate. XTP + H2O <=> Xanthosine 5'-phosphate + Diphosphate (R02720, EC 3.6.1.66). Catalysed by XTP/dITP diphosphohydrolase: BS27_0407.
- dITP => 2'-Deoxyinosine 5'-phosphate. dITP + H2O <=> 2'-Deoxyinosine 5'-phosphate + Diphosphate (R03531, EC 3.6.1.66). Catalysed by XTP/dITP diphosphohydrolase: BS27_0407.
- Adenylyl sulfate => P1,P4-Bis(5'-adenosyl)tetraphosphate. Adenylyl sulfate + ATP <=> Sulfate + P1,P4-Bis(5'-adenosyl)tetraphosphate (R01618, EC 2.7.7.53). Catalysed by ATP adenylyltransferase: BS27_1012.

Modules complete in this genome:
- De novo purine biosynthesis, PRPP + glutamine => IMP (M00048)
- PRPP biosynthesis, ribose-5P => PRPP (M00005)
